546.470 (emmamglass/ProbioticsAndWomensHealth): Reactions with no subsystem
Organism: Citrobacter freundii
124 reactions and 216 genes.
Identifiers like lagg:B0E33_10030 are KEGG genes, often of other species, which seem to stand in for this genome's matching genes.

1. Monocarboxylic acid amide amidohydrolase (rxn06522_c), EC 3.5.1.4
   Monocarboxylic acid amide + H2O <=> Carboxylic acid + NH3  (cytosol)
   Genes: lagg:B0E33_10030 or vei:Veis_0353

2. Purine-Nucleoside:Phosphate Ribosyltransferase (rxn01684_c), EC 2.4.2.1
   Purine + Ribose 1-phosphate => Phosphate + Nebularine  (cytosol)
   Genes: apv:Apar_0977 or cie:AN232_20725 or sty:STY4921

3. (S)-2-Acetolactate pyruvate-lyase (carboxylating) (rxn34626_c), EC 2.2.1.6
   2-Hydroxyethyl-ThPP + Pyruvate <=> TPP + (2S)-2-hydroxy-2-methyl-3-oxobutanoate  (cytosol)
   Genes: cbra:A6J81_16965 or cbra:A6J81_17420 or msa:Mycsm_04004 or cpot:FOB25_07245 or rub:GBA63_11955 or cyo:CD187_00135 or cfd:CFNIH1_10100 or cyo:CD187_23910

4. (S)-2-Aceto-2-hydroxybutanoate pyruvate-lyase (carboxylating) (rxn31792_c), EC 2.2.1.6
   2-Oxobutyrate + 2-Hydroxyethyl-ThPP <=> 2-Aceto-2-hydroxybutanoate + TPP  (cytosol)
   Genes: cbra:A6J81_16965 or cbra:A6J81_17420 or msa:Mycsm_04004 or cpot:FOB25_07245 or rub:GBA63_11955 or cyo:CD187_00135 or cfd:CFNIH1_10100 or cyo:CD187_23910

5. 2-Acetolactate pyruvate-lyase (carboxylating) (rxn33391_c), EC 2.2.1.6
   Pyruvate + 2-Hydroxyethyl-ThPP <=> TPP + ALCTT  (cytosol)
   Genes: cbra:A6J81_17420 or msa:Mycsm_04004 or cpot:FOB25_07245 or rub:GBA63_11955 or cyo:CD187_00135 or cfd:CFNIH1_10100 or cyo:CD187_23910

6. ethanol:quinone oxidoreductase (rxn16323_c), EC 1.1.5.5
   Ethanol + Q <=> Acetaldehyde + QH2  (cytosol)
   Genes: cpot:FOB25_00840

7. dTDPglucose 4-epimerase (rxn32605_c), EC 5.1.3.2
   dTDPglucose <=> dTDP-galactose  (cytosol)
   Genes: tga:TGAM_0018 or cbra:A6J81_23065 or cyo:CD187_16415 or bcir:C2I06_10765 or palg:HFP57_15710

8. Methanol Hydrogen Peroxide Oxidoreductase (rxn31397_c), EC 1.11.1.21, 1.11.1.6, 1.11.1.7
   Methanol + H2O2 => Formaldehyde + 2 H2O  (cytosol)
   Genes: cyo:CD187_22960 or cfq:C2U38_13535

9. NADH:(quinone-acceptor) oxidoreductase (rxn06429_c), EC 1.6.5.2
   Vitamin K + NADH + H+ <=> Reduced Vitamin K + NAD  (cytosol)
   Genes: esj:SJ05684_b55300 or rsp:RSP_3025 or dgi:Desgi_2643 or ncn:BZZ01_16035 or cpot:FOB25_08750 or dat:HRM2_16600 or cfq:C2U38_09115

10. ATP:N-acetyl-D-glucosamine 1-phosphotransferase (rxn15882_c), EC 2.7.1.162
   N-Acetyl-beta-D-glucosamine + ATP <=> 2-acetamido-2-deoxy-1-O-phosphonato-alpha-D-glucopyranose + ADP + H+  (cytosol)
   Genes: mbas:ALGA_0544 or eak:EKH55_3306

11. O3-Acetyl-L-serine acetate-lyase (adding hydrogen sulfide) (rxn33241_c), EC 2.5.1.47, 2.5.1.49
   O-Acetyl-L-serine + H2S2O3 + trdrd <=> Acetate + H+ + Sulfite + L-Cysteine + trdox  (cytosol)
   Genes: cif:AL515_06945 or cbra:A6J81_24250 or pfla:Pflav_073950 or mgy:MGMSRv2__0393

12. Citrate Oxaloacetate-Lyase (Forming Acetate From The Pro-S Carboxymethyl Group Of Citrate) (rxn00265_c), EC 4.1.3.6
   Citrate <=> Oxaloacetate + Acetate  (cytosol)
   Genes: cyo:CD187_17145 or cyo:CD187_17140 or cfd:CFNIH1_13255

13. Acetate:citrate-(pro-3S)-lyase(thiol-form) ligase (AMP-forming) (rxn06694_c), EC 6.2.1.22
   Citrate (pro-3S)-lyase (thiol form) + ATP + Acetate <=> Citrate (pro-3S)-lyase (acetyl form) + PPi + AMP + H+  (cytosol)
   Genes: cbra:A6J81_09975

14. Hydrogen Sulfide Nadp Oxidoreductase (rxn31408_c)
   3 H2O + NADP + H2S <=> NADPH + 5 H+ + Sulfite  (cytosol)
   Genes: cpot:FOB25_16325 or mche:BB28_12455 or cpot:FOB25_16330 or nci:NCTC10296_00715

15. O-Succinylhomoserine (Thiol)-Lyase (rxn32907_c), EC 2.5.1.48
   L-Cysteine + O-Succinyl-L-homoserine => Cystathionine + Succinate + H+  (cytosol)
   Genes: cyo:CD187_22975

16. Protein biosynthesis (protein_rxn)
   0.5 L-Alanine + 0.25 L-Arginine + 0.5 L-Asparagine + 0.5 L-Aspartate + 0.05 L-Cysteine + 0.25 L-Glutamine + 0.5 L-Glutamate + 0.5 Glycine + 0.05 L-Histidine + 0.5 L-Isoleucine + 0.5 L-Leucine + 0.5 L-Lysine + 0.25 L-Methionine + 0.5 L-Phenylalanine + 0.25 L-Proline + 0.5 L-Serine + 0.5 L-Threonine + 0.05 L-Tryptophan + 0.25 L-Tyrosine + 0.5 L-Valine + H2O + 20 ATP => Protein biosynthesis + 20 ADP + 20 Phosphate  (cytosol)

17. Biomass Reaction (biomass_GmPos)
   0.4 Protein biosynthesis + 0.15 RNA transcription + 0.05 DNA replication + 0.05 Lipid + 0.2 Cell Wall polymer + 0.2 Cofactor Pool + 20 H2O + 20 ATP => Biomass + 20 ADP + 20 Phosphate  (cytosol)

18. N-Acetylmuramoyl-Ala amidohydrolase (rxn02875_c), EC 3.5.1.28
   N-Acetylmuramoyl-Ala + H2O <=> N-Acetyl-D-muramoate + L-Alanine  (cytosol)
   Genes: tmo:TMO_c0251 or seqo:SE1039_01490 or cfq:C2U38_01905 or krh:KRH_23490 or etc:ETAC_14670 or dsy:DSY3257 or cbra:A6J81_24140 or bxy:BXY_28680 or asm:MOUSESFB_0218 or cif:AL515_18690 or srq:SR187_6300 or roc:HF520_02550 or cth:Cthe_0605

19. Pled (rxn26310_c), EC 2.7.7.65
   2 GTP <=> cdiGMP + 2 PPi + 2 H+  (cytosol)
   Genes: nko:Niako_5000 or talb:FTW19_03775 or kst:KSMBR1_1896 or mpy:Mpsy_1340 or cpaf:C6V80_04745 or cyo:CD187_12325 or eec:EcWSU1_01911 or swo:Swol_0600 or rpod:E0E05_07375 or acp:A2cp1_2397 or psin:CAK95_22000 or pleo:OHA_1_00566 or fgg:FSB75_09435 or ati:AL072_08610 or seds:AAY24_11500 or pgo:FSB84_16470 or tjr:TherJR_1765 or sua:Saut_0637 or afw:Anae109_2257 or rlb:RLEG3_17340 or acp:A2cp1_2585 or hmr:Hipma_0333 or gur:Gura_1886 or cro:ROD_15461 or wsu:WS0414 or gph:GEMMAAP_03145 or cfus:CYFUS_004384 or pre:PCA10_12020 or ecli:ECNIH5_09405 or rhl:LPU83_1686 or mzi:HWN40_06070 or cyo:CD187_13900 or cpot:FOB25_06155 or deu:DBW_1368 or cap:CLDAP_13880 or mbu:Mbur_2108 or cpi:Cpin_4850 or mnr:ACZ75_08455

20. Phosphodiesterase (Misleading) (rxn26073_c), EC 3.1.4.52
   H2O + cdiGMP <=> 5'-Phosphoguanylyl(3'->5')guanosine + H+  (cytosol)
   Genes: ecp:ECP_2965 or ect:ECIAI39_4563 or pzu:PHZ_c0552 or vqi:CCZ37_04540 or bpsl:WS57_14805 or lew:DAI21_21145 or kna:B0W47_00985 or efe:EFER_1580 or eun:UMNK88_pEnt24 or van:VAA_03252 or ecan:CWI88_16815 or elh:ETEC_4447

21. (FeFe)-hydrogenase (rxn35454_c), EC 1.12.7.2, 1.12.99.-
   2 Reducedferredoxin + 2 H+ <=> 2 Oxidizedferredoxin + H2  (cytosol)
   Genes: thg:TCELL_1277 or abi:Aboo_0673 or emi:Emin_1130

22. Hydrogen-sulfide:ferredoxin oxidoreductase (rxn35488_c), EC 1.8.7.1
   7 H+ + Selenite + 6 Reducedferredoxin <=> 3 H2O + Selenide + 6 Oxidizedferredoxin  (cytosol)
   Genes: ppn:Palpr_1617

23. RXN-11289 (rxn28184_c)
   Isopentenyldiphosphate + DMAPP + H2 <=> neryl diphosphate + PPi + 4 H+  (cytosol)

24. RXN-11280 (rxn28180_c)
   neryl diphosphate + 3 H+ <=> neryl cation + PPi  (cytosol)

25. RXN-11281 (rxn28181_c)
   neryl cation <=> alpha-terpinyl cation + H2  (cytosol)

26. RXN-11287 (rxn28183_c)
   alpha-terpinyl cation <=> (-)-beta-Phellandrene + H+  (cytosol)

27. Glucose 6-Phosphate Dehydrogenase (G6P-A) (rxn35355_c), EC 1.1.1.49
   NADP + 6-O-phosphonato-alpha-D-glucopyranose <=> NADPH + H+ + 6-phospho-D-glucono-1-5-lactone  (cytosol)
   Genes: cfd:CFNIH1_20415

28. [enzyme]-S-sulfanylcysteine:tRNA-uridine sulfurtransferase(ATP-hydrolysing) (rxn14132_c), EC 2.8.1.4
   tRNA uridine + C15812 + ATP <=> tRNA containing s2U + C15811 + PPi + AMP  (cytosol)
   Genes: rxy:Rxyl_1354 or cbra:A6J81_06530

29. acetyl-CoA:phosphinothricin N-acetyltransferase (rxn15875_c), EC 2.3.1.183
   L-2-Amino-4-(hydroxymethylphosphinyl)butanoate + Acetyl-CoA <=> N-Acetylphinothricin + CoA + H+  (cytosol)
   Genes: ag:CAA35093 or strc:AA958_19955

30. Udp Glucose Nad 6 Oxidoreductase (rxn31394_c)
   H2O + NAD + UDP-glucose => UDPglucuronate + NADH + 4 H+  (cytosol)
   Genes: cyo:CD187_09010

31. Alpha-D-Glucuronate:N-Acetyl-Beta-D-Galactosaminyl-(1->4)-Beta-D-Glucuronosyl-Proteoglycan 3-Beta-Glucuronosyltransferase (rxn07241_c), EC 2.4.1.226
   N-Acetyl-beta-D-galactosaminyl-(1->4)-beta-D- glucuronosylproteoglycan + UDPglucuronate <=> beta-D-Glucuronosyl-(1->3)-N-acetyl-beta-D-galactosaminyl-(1->4)- beta-D-glucuronosylproteoglycan + UDP  (cytosol)
   Genes: fbl:Fbal_0446

32. UDP-glucuronate:D-Man-alpha-(1->3)-D-Glc-beta-(1->4)-D-Glc-alpha-1-diphospho-ditrans,octacis-undecaprenol beta-1,2-glucuronyltransferase (rxn16580_c), EC 2.4.1.264
   D-Man-alpha-(1->3)-D-Glc-beta-(1->4)-D-Glc-alpha-1-diphospho-ditrans,octacis-undecaprenol + UDPglucuronate <=> D-GlcA-beta-(1->2)-D-Man-alpha-(1->3)-D-Glc-beta-(1->4)-D-Glc-alpha-1-diphospho-ditrans,octacis-undecaprenol + UDP  (cytosol)
   Genes: aace:A0U92_11530

33. ATP:adenylylsulfate 3'-phosphotransferase (rxn03372_c), EC 2.7.1.25
   ATP + Adenylylselenate <=> 3'-Phosphoadenylylselenate + ADP + H+  (cytosol)
   Genes: sno:Snov_3279 or rop:ROP_09870 or bju:BJ6T_83700 or alus:STSP2_00020 or rpe:RPE_1761 or cyo:CD187_05075

34. 1.3.1.10-RXN (rxn37889_c), EC 1.3.1.104, 1.3.1.39
   Acyl-[acyl-carrier protein] + NADP <=> trans-2,3-Dehydroacyl-[acyl-carrier protein] + NADPH + H+  (cytosol)
   Genes: cyo:CD187_11005

35. Geranylgeranyl Reductase (rxn31424_c)
   Geranylgeranyl diphosphate + NADPH + 5 H+ <=> NADP + Phytyl diphosphate  (cytosol)
   Genes: cij:WG74_05085 or mbj:KQ51_00171

36. (R,R)-Tartrate Carboxy-Lyase (D-Glycerate-Forming) (rxn01285_c), EC 4.1.1.73
   H+ + Tartrate => CO2 + Glycerate  (cytosol)
   Genes: cbra:A6J81_06340

37. tRNA-guanine:queuine tRNA-ribosyltransferase (rxn06485_c), EC 2.4.2.29
   Base Q + tRNA guanine <=> tRNA queuine + Guanine  (cytosol)
   Genes: cfd:CFNIH1_12120 or psf:PSE_3210

38. 3'(2'),5'-BISPHOSPHATE-NUCLEOTIDASE-RXN (rxn32810_c), EC 3.1.3.7
   H2O + Adenosine 3-5-bisphosphate => Phosphate + AMP  (cytosol)
   Genes: cyo:CD187_21445 or cyo:CD187_10885 or kst:KSMBR1_2007 or dal:Dalk_2742

39. Protein N6 Octanoyl Lysine Sulfur Sulfurtransferase (rxn31528_c)
   2 S + Protein N6-(octanoyl)lysine + S-Adenosyl-L-methionine <=> 5'-Deoxyadenosine + L-Methionine + H+ + Protein N6-(lipoyl)lysine  (cytosol)
   Genes: cbra:A6J81_09930

40. Plastoquinol:oxidized-plastocyanin oxidoreductase (rxn12059_c), EC 1.10.9.1
   Plastoquinol-9 + 2 Oxidized plastocyanin <=> Plastoquinone A + 2 Reduced plastocyanin + 2 H+  (cytosol)
   Genes: cthe:Chro_5688

41. Plastoquinol:oxidized-plastocyanin oxidoreductase (rxn11995_c), EC 1.10.9.1
   Plastoquinol-1 + 2 Oxidized plastocyanin <=> Plastoquinone-1 + 2 H+ + 2 Reduced plastocyanin  (cytosol)
   Genes: cthe:Chro_5688

42. 2-dehydro-L-idonate:NADP+ 5-oxidoreductase (rxn15833_c), EC 1.1.1.274
   2-Dehydro-D-galactonate + NADP <=> 2,5-diketo-D-gluconate + NADPH + H+  (cytosol)
   Genes: cif:AL515_19695 or mlu:Mlut_06660 or halr:EFA46_003105

43. Fructokinase (rxn33497_c), EC 2.7.1.1, 2.7.1.4
   ATP + D-Fructose <=> ADP + H+ + D-fructose-6-phosphate  (cytosol)
   Genes: cpot:FOB25_22030 or cfq:C2U38_05450 or cbra:A6J81_16590

44. Atp:L-Selenomethione S-Adenosyltransferase (rxn03264_c), EC 2.5.1.6
   H2O + ATP + Selenomethionine <=> Se-Adenosylselenomethionine + Phosphate + PPi + H+  (cytosol)
   Genes: cbra:A6J81_21330

45. menaquinol:O2 oxidoreductase (H+-transporting) (rxn16334_c), EC 1.10.3.12
   O2 + 2 Menaquinol <=> 2 H2O + 2 mql7  (cytosol)
   Genes: kyr:CVV65_10440 or pvo:PVOR_12300 or aac:Aaci_0661 or anx:ACH33_00660

46. R05659 (rxn15544_c)
   2-Inosose => D-2,3-Diketo 4-deoxy-epi-inositol + H2O  (cytosol)
   Genes: cyo:CD187_05940

47. 2-Methyl-3-oxopropanoate:NAD+ oxidoreductase (CoA-propanoylating) (rxn00671_c), EC 1.2.1.27
   3-Oxo-2-methylpropanoate + NAD + CoA <=> NADH + CO2 + Propionyl-CoA  (cytosol)
   Genes: cpot:FOB25_17205

48. GDP-mannose:D-Glc-beta-(1->4)-Glc-alpha-1-diphospho-ditrans,octacis-undecaprenol 3-alpha-mannosyltransferase (rxn16581_c), EC 2.4.1.252
   D-Glc-beta-(1->4)-Glc-alpha-1-diphospho-ditrans,octacis-undecaprenol + GDP-mannose <=> D-Man-alpha-(1->3)-D-Glc-beta-(1->4)-D-Glc-alpha-1-diphospho-ditrans,octacis-undecaprenol + GDP  (cytosol)
   Genes: hmc:HYPMC_1765

49. Cyanoglycoside glucohydrolase (rxn32425_c), EC 3.2.1.21
   Cyanoglycoside + H2O <=> Cyanohydrin + D-Glucose  (cytosol)
   Genes: now:GBF35_11770 or noa:BKM31_32915 or cpot:FOB25_19560

50. B-Galactosidase (rxn29965_c), EC 3.2.1.108, 3.2.1.23
   Galactose + D-Glucose => LACT + H2O  (cytosol)
   Genes: cbra:A6J81_11525 or grc:GI584_08315 or lrs:PX52LOC_03356 or cyo:CD187_03135 or kpnk:BN49_2708 or sur:STAUR_1759

51. Alpha-Amylase, Amy3, Putative / 1,4-Alpha-D-Glucan Glucanohydrolase, Putative (rxn31228_c), EC 3.2.1.1
   Starch <=> Dextrin  (cytosol)
   Genes: cyo:CD187_00820 or cpot:FOB25_20820

52. Malate Oxidase (rxn20161_c), EC 1.1.3.3
   O2 + L-Malate => H2O2 + Oxaloacetate  (cytosol)
   Genes: cyo:CD187_08015

53. Aconitate Hydratase, Glyoxysome (rxn35518_c), EC 4.2.1.3
   Citrate <=> Isocitrate  (cytosol)
   Genes: hyf:DTO96_101282 or cpot:FOB25_07025 or cyo:CD187_16350 or cbra:A6J81_05295

54. 6-Phospho-Beta-D-Glucosyl-(1->4)-D-Glucose 6-Phosphoglucohydrolase (rxn15078_c), EC 3.2.1.86
   cellobiose 6-phoshate + H2O <=> beta-D-Glucose + beta-D-Glucose 6-phosphate  (cytosol)
   Genes: cpar:CUC49_12775 or cyo:CD187_05385 or cif:AL515_10790 or cpar:CUC49_14895 or cif:AL515_01080

55. CTP:tRNA cytidylyltransferase (rxn16221_c), EC 2.7.7.72
   tRNA with a 3' cytidine + CTP <=> tRNA with a 3' CC + PPi + H+  (cytosol)
   Genes: bba:Bd1820 or cpar:CUC49_15795

56. ATP:tRNA adenylyltransferase (rxn16223_c), EC 2.7.7.72
   tRNA with a 3' CC + ATP <=> tRNA with a 3' CCA end + PPi + H+  (cytosol)
   Genes: bba:Bd1820 or cpar:CUC49_15795

57. Nicotinate Nucleotide Pyrophosphate Phosphoribosyltransferase Carboxylating (rxn31437_c)
   3 Quinolinate + H+ + 5 PRPP => 6 PPi + 13 CO + 3 Nicotinate ribonucleotide  (cytosol)
   Genes: cyo:CD187_19985 or metn:BK008_01195

58. Udp-N-Acetyl-D-Galactosamine:D-Glucuronyl-N-Acetyl-1,3-Beta-D-Galactosaminylproteoglycan Beta-1,4-N-Acetylgalactosaminyltransferase (rxn06741_c), EC 2.4.1.175
   D-Glucuronyl-N-acetyl-1,3-beta-D-galactosaminylproteoglycan + UDP-N-acetyl-D-galactosamine <=> N-Acetyl-beta-D-galactosaminyl-1,4-beta-D-glucuronyl-N-acetyl-1,3- beta-D-galactosaminylproteoglycan + UDP  (cytosol)
   Genes: fbl:Fbal_0446

59. Melibiose Galactohydrolase (Glc-A) (rxn34775_c)
   H2O + Melibiose <=> Galactose + ALPHA-D-GLUCOSE  (cytosol)
   Genes: cpot:FOB25_09240

60. (5-L-Glutamyl)-Peptide:Se-Methylselenocysteine 5-Glutamyltransferase (rxn06817_c), EC 2.3.2.2
   Se-Methylselenocysteine + (5-L-Glutamyl)-peptide <=> 5-L-Glutamyl-Se-methylselenocysteine + Peptide  (cytosol)
   Genes: cif:AL515_21860

61. gamma-glutamyltranspeptidase family protein (rxn31675_c), EC 2.3.2.2
   Leukotriene C4 + H2O <=> LTD4 + 2-Aminoglutaric acid  (cytosol)
   Genes: cif:AL515_21860

62. Gamma Glutamyl Beta Aminopropiononitrile Amidohydrolase (rxn31443_c)
   2-Aminoglutaric acid + H+ + L-3-Cyanoalanine => gamma-Glutamyl-3-aminopropiononitrile + H2O + CO2  (cytosol)
   Genes: cif:AL515_21860

63. tRNA containing 5-carboxymethylaminomethyl-2-thiouridine:oxygenoxidoreductase (rxn13976_c), EC 1.5.3.-
   tRNA containing cnm5s2U + H2O + O2 <=> tRNA containing 5-aminomethyl-2-thiouridine + H2O2 + Glyoxalate  (cytosol)
   Genes: cyo:CD187_07515

64. S-adenosyl-L-methionine:tRNA 5-methylaminomethyl-2-thiouridinemethyltransferase (rxn14216_c), EC 2.1.1.61
   tRNA containing 5-aminomethyl-2-thiouridine + S-Adenosyl-L-methionine <=> tRNA containing 5-methylaminomethyl-2-thiouridylate + S-Adenosyl-homocysteine + H+  (cytosol)
   Genes: cyo:CD187_07515

65. precorrin-6Y C5,15-methyltransferase (decarboxylating) (rxn04051_c), EC 2.1.1.132
   2 S-Adenosyl-L-methionine + Cobalt-precorrin 6B <=> Cobalt-precorrin 8 + CO2 + 2 S-Adenosyl-homocysteine + H+  (cytosol)
   Genes: cpot:FOB25_20570 or cfd:CFNIH1_21145

66. Dihydrolipoamide Dehydrogenase (rxn38078_c), EC 1.8.1.4
   Dihydrolipoamide + NAD <=> NADH + H+ + Lipoamide  (cytosol)
   Genes: cfd:CFNIH1_10285

67. PYRUVATEDECARB-RXN (rxn38276_c), EC 1.2.4.1
   Lipoamide + Pyruvate + H+ => S-Acetyldihydrolipoamide + CO2  (cytosol)
   Genes: cpar:CUC49_00575

68. 3-Methyl-2-Oxobutanoate:Lipoamide Oxidoreductase(Decarboxylating And Acceptor-2-Methylpropanoylating) (rxn30541_c), EC 1.2.4.4
   3-Methyl-2-oxobutanoate + H+ + Lipoamide => S-(2-Methylpropionyl)-dihydrolipoamide + CO2  (cytosol)
   Genes: sta:STHERM_c19760

69. 2-oxoisovalerate dehydrogenase, putative / 3-methyl-2-oxobutanoate dehydrogenase, putative / branched-chain alpha-keto acid dehydrogenase E1 alpha subunit, putative (rxn31250_c), EC 1.2.4.4
   2-Oxo-3-methylvalerate + H+ + Lipoamide <=> S-(2-Methylbutanoyl)-dihydrolipoamide + CO2  (cytosol)
   Genes: sta:STHERM_c19760

70. Histidinol dehydrogenase (rxn28381_c), EC 1.1.1.23
   H2O + 2 NAD + L-Histidinol <=> 2 NADH + 3 H+ + L-Histidine  (cytosol)
   Genes: cpot:FOB25_20360

71. Acetaldehyde oxime hydro-lyase (rxn02030_c), EC 4.99.1.5
   Aldoxime <=> R-CN + H2O  (cytosol)
   Genes: noh:G5V57_16060

72. glutathione-disulfide reductase (rxn34789_c), EC 1.8.1.7
   NADH + H+ + Oxidized glutathione <=> NAD + 2 GSH  (cytosol)
   Genes: llm:llmg_2331 or cbra:A6J81_18445

73. rxn03282 (rxn03282_c), EC 1.1.1.1
   5beta-Cholestane-3alpha,7alpha,26-triol + NAD <=> 3alpha,7alpha-Dihydroxy-5beta-cholestan-26-al + NADH + H+  (cytosol)
   Genes: cif:AL515_02150 or reh:H16_B1699 or trb:HB776_05105

74. 4-Carboxy-4-hydroxy-2-oxoadipate hydro-lyase (rxn03272_c), EC 4.2.1.80
   4-Carboxy-4-hydroxy-2-oxoadipate <=> 4-Carboxy-2-oxo-3-hexenedioate + H2O  (cytosol)
   Genes: cpar:CUC49_01485 or ebw:BWG_0239

75. UDP-N-acetyl-D-glucosamine:protein-O-beta-N-acetyl-D-glucosaminyl transferase (rxn16520_c), EC 2.4.1.255
   [Protein]-L-serine + UDP-N-acetylglucosamine <=> [Protein]-3-O-(N-acetyl-D-glucosaminyl)-L-serine + UDP  (cytosol)
   Genes: aba:Acid345_4728 or puf:UFO1_2904

76. 4-(phosphonooxy)threonine:NAD oxidoreductase (rxn11663_c), EC 1.1.1.262
   NAD + 4-(Phosphonooxy)-threonine => NADH + CO2 + 3-Amino-2-oxopropyl phosphate  (cytosol)
   Genes: rhj:HZY79_12550 or cpot:FOB25_07380

77. deoxycholoyl-CoA hydrolase (rxn05048_c), EC 3.1.2.26
   Deoxycholoyl-CoA + H2O => Deoxycholate + CoA + H+  (cytosol)
   Genes: ag:ACF20987

78. Acylphosphatase (rxn34191_c), EC 3.6.1.7
   H2O + 1,3-Bisphospho-D-glycerate => Phosphate + H+ + 3-Phosphoglycerate  (cytosol)
   Genes: cfq:C2U38_08925 or pecq:AD017_30410

79. R05617_c (rxn31476_c)
   37 1-4-Dihydroxy-2-naphthoate + 14 Farnesylfarnesylgeraniol <=> 27 CO2 + 14 PPi + 135 H+ + 47 2dmmq7  (cytosol)
   Genes: cbra:A6J81_16070

80. rxn03431 (rxn03431_c), EC 1.1.2.8
   NA 1986 + Pyrroloquinoline-quinone => PQQH2 + 2-Propyn-1-al  (cytosol)
   Genes: sacg:FDZ84_00605

81. 4-amino-4-deoxy-alpha-L-arabinopyranosyl ditrans,octacis-undecaprenyl phosphate:KDO2-lipid A 4-amino-4-deoxy-alpha-L-arabinopyranosyltransferase (rxn16623_c), EC 2.4.2.43
   kdo2-lipid a + Undecaprenyl phosphate alpha-L-Ara4N <=> alpha-Kdo-(2->4)-alpha-Kdo-(2->6)-[4-P-L-Ara4N]-lipid A + (2Z,6Z,10Z,14Z,18Z,22Z,26Z,30Z,34E,38E)-3,7,11,15,19,23,27,31,35,39,43-undecamethyltetratetraconta-2,6,10,14,18,22,26,30,34,38,42-undecaen-1-yl phosphate  (cytosol)
   Genes: cbra:A6J81_24915

82. UDP-glucose:ditrans,octacis-undecaprenyl-phosphate glucose phosphotransferase (rxn16485_c), EC 2.7.8.31
   (2Z,6Z,10Z,14Z,18Z,22Z,26Z,30Z,34E,38E)-3,7,11,15,19,23,27,31,35,39,43-undecamethyltetratetraconta-2,6,10,14,18,22,26,30,34,38,42-undecaen-1-yl phosphate + UDP-glucose <=> alpha-D-Glucopyranosyl-diphospho-ditrans,octacis-undecaprenol + UMP  (cytosol)
   Genes: psu:Psesu_2996

83. Undecaprenyl Phosphate-Alpha-L-Ara4N Transferase (rxn22826_c), EC 2.4.2.43
   Lipid IV(A) + Undecaprenyl phosphate alpha-L-Ara4N <=> Lipid IIA + (2Z,6Z,10Z,14Z,18Z,22Z,26Z,30Z,34E,38E)-3,7,11,15,19,23,27,31,35,39,43-undecamethyltetratetraconta-2,6,10,14,18,22,26,30,34,38,42-undecaen-1-yl phosphate  (cytosol)
   Genes: cbra:A6J81_24915

84. Undecaprenyl Phosphate-Alpha-L-Ara4N Transferase (rxn22827_c), EC 2.4.2.43
   kdo2-lipid iva + Undecaprenyl phosphate alpha-L-Ara4N <=> 4'-alpha-L-Ara4N-alpha-KDO-(2->4)-alpha-KDO-(2->6)-lipid IVA + (2Z,6Z,10Z,14Z,18Z,22Z,26Z,30Z,34E,38E)-3,7,11,15,19,23,27,31,35,39,43-undecamethyltetratetraconta-2,6,10,14,18,22,26,30,34,38,42-undecaen-1-yl phosphate  (cytosol)
   Genes: cbra:A6J81_24915

85. Sodium Pump (rxn18910_c), EC 3.6.3.9, 7.2.2.l
   H2O [extracellular] + 2 K+ [extracellular] + 3 Na+ [extracellular] + ATP [cytosol] <=> 2 K+ [cytosol] + 3 Na+ [cytosol] + ADP [cytosol] + Phosphate [cytosol] + H+ [cytosol]

86. DNA replication (dna_rxn)
   dATP + 0.5 dCTP + TTP + 0.5 dGTP + 4 ATP + H2O => DNA replication + 4 ADP + 4 Phosphate + PPi  (cytosol)

87. RNA transcription (rna_rxn)
   0.5 CTP + 0.5 UTP + 2 ATP + 0.5 GTP + H2O => RNA transcription + 2 ADP + 2 Phosphate + PPi  (cytosol)

88. Teichoic acid biosynthesis (teichoicacid_rxn)
   N-Acetyl-beta-D-mannosaminyl-1,4-N-acetyl-D- glucosaminyldiphosphoundecaprenol + CDPglycerol => Teichoic acid + CMP  (cytosol)

89. Gram positive cell wall biosynthesis (GmPos_cellwall)
   0.05 Teichoic acid + 1.5 generic peptidoglycan (mass) => Cell Wall polymer  (cytosol)

90. palmitoyl-1-acylglycerol-3-phosphate O-acyltransferase (rxn10211_c), EC 2.3.1.51
   1-hexadecanoyl-sn-glycerol 3-phosphate + Palmitoyl-CoA <=> 1,2-dihexadecanoyl-sn-glycerol 3-phosphate + CoA  (cytosol)

91. diacylglycerol kinase (n-C16:0) (rxn34879_c), EC 2.7.1.107
   1,2-Diacyl-sn-glycerol dihexadecanoyl + ATP <=> ADP + 1,2-dihexadecanoyl-sn-glycerol 3-phosphate  (cytosol)

92. CDP-diacylglycerol synthetase (n-C16:0) (rxn08309_c), EC 2.7.7.41
   CTP + 1,2-dihexadecanoyl-sn-glycerol 3-phosphate <=> PPi + H+ + CDP-1,2-dihexadecanoylglycerol  (cytosol)

93. Phosphatidylglycerol synthase (n-C16:0) (rxn09111_c), EC 2.7.8.5
   CDP-1,2-dihexadecanoylglycerol + Glycerol-3-phosphate <=> Phosphatidylglycerophosphate dihexadecanoyl + CMP  (cytosol)

94. Lipid composition (lipid_rxn)
   0.005 Phosphatidylglycerophosphate ditetradecanoyl + 0.005 Diglucosyl-1,2 dimyristoylglycerol + 0.005 Phosphatidylglycerophosphate dihexadecanoyl + 0.005 Phosphatidylglycerol dioctadecanoyl + 0.005 Diglucosyl-1,2 dipalmitoylglycerol + 0.005 Monoglucosyl-1,2 dipalmitoylglycerol + 0.005 Monoglucosyl-1,2 dimyristoylglycerol => Lipid  (cytosol)

95. NCAIR synthetase and NCAIR mutase (rxn05229_c)
   ATP + H2CO3 + AIR => ADP + Phosphate + H+ + 5'-Phosphoribosyl-4-carboxy-5-aminoimidazole  (cytosol)

96. Lipopolysaccharide synthesis (Ecoli) (rxn10088_c)
   2 UDP-glucose + 4 H+ + 2 CDPethanolamine + 3 CMP-KDO + kdo2-lipid a + 3 ADP-L-glycero-D-manno-heptose <=> lipopolysaccharide (Ecoli) + 3 ADP + 2 UDP + 3 CMP + 2 CDP  (cytosol)

97. Gram negative cell wall biosynthesis (GmNeg_cellwall)
   0.05 generic peptidoglycan (mass) + 2 lipopolysaccharide (Ecoli) => Cell Wall polymer  (cytosol)

98. palmitoyl-UDP-glucosyltransferase (monoglucosyl) (rxn10280_c)
   UDP-glucose + 1,2-Diacyl-sn-glycerol dihexadecanoyl <=> UDP + Monoglucosyl-1,2 dipalmitoylglycerol  (cytosol)

99. palmitoyl-UDP-glucosyltransferase (diglucosyl) (rxn10271_c)
   Monoglucosyl-1,2 dipalmitoylglycerol + UDP-glucose <=> Diglucosyl-1,2 dipalmitoylglycerol + UDP  (cytosol)

100. Lysophospholipase L1 (2-acylglycerophosphotidate, n-C16:0) (periplasm) (rxn08799_c), EC 3.1.1.5
   H2O + 1-hexadecanoyl-sn-glycerol 3-phosphate <=> 2 H+ + Glycerol-3-phosphate + Palmitate  (cytosol)

101. glycerol-3-phosphate acyltransferase (C14:0) (rxn08547_c), EC 2.3.1.15
   Glycerol-3-phosphate + Myristoyl-ACP <=> 1-tetradecanoyl-sn-glycerol 3-phosphate + ACP  (cytosol)

102. 1-tetradecanoyl-sn-glycerol 3-phosphate O-acyltransferase (n-C14:0) (rxn08084_c), EC 2.3.1.51
   1-tetradecanoyl-sn-glycerol 3-phosphate + H+ + Myristoyl-ACP <=> 1,2-ditetradecanoyl-sn-glycerol 3-phosphate + ACP  (cytosol)

103. CDP-Diacylglycerol pyrophostatase (n-C14:0) (rxn08200_c), EC 3.6.1.26
   CDP-1,2-ditetradecanoylglycerol + H2O <=> 1,2-ditetradecanoyl-sn-glycerol 3-phosphate + CMP + H+  (cytosol)

104. Phosphatidate phosphatase (n-C14:0) (rxn09063_c), EC 3.1.3.4
   H2O + 1,2-ditetradecanoyl-sn-glycerol 3-phosphate <=> Phosphate + H+ + 1,2-Diacyl-sn-glycerol ditetradecanoyl  (cytosol)

105. myristoyl-UDP-glucosyltransferase (monoglucosyl) (rxn10281_c)
   1,2-Diacyl-sn-glycerol ditetradecanoyl + UDP-glucose <=> Monoglucosyl-1,2 dimyristoylglycerol + UDP  (cytosol)

106. myristoyl-UDP-glucosyltransferase (diglucosyl) (rxn10272_c)
   UDP-glucose + Monoglucosyl-1,2 dimyristoylglycerol <=> UDP + Diglucosyl-1,2 dimyristoylglycerol  (cytosol)

107. Phosphatidylglycerol synthase (n-C14:0) (rxn09109_c), EC 2.7.8.5
   CDP-1,2-ditetradecanoylglycerol + Glycerol-3-phosphate <=> CMP + Phosphatidylglycerophosphate ditetradecanoyl  (cytosol)

108. Lysophospholipase L1 (2-acylglycerophosphotidate, n-C18:0) (periplasm) (rxn08801_c), EC 3.1.1.5
   H2O + 1-octadecanoyl-sn-glycerol 3-phosphate <=> H+ + Glycerol-3-phosphate + ocdca  (cytosol)

109. Phospholipase A2 (phosphatidate, n-C18:0) (periplasm) (rxn09149_c), EC 3.1.1.4
   H2O + 1,2-dioctadecanoyl-sn-glycerol 3-phosphate <=> 1-octadecanoyl-sn-glycerol 3-phosphate + 2 H+ + ocdca  (cytosol)

110. alcohol dehydrogenase [NAD(P)+] (rxn35957_c), EC 1.1.1.71
   NADP + H+ + Fenchyl alcohol <=> NADPH + (R)-(+)-Citronellal  (cytosol)

111. Aldehyde Dehydrogenase [Nad(P)+] (rxn36480_c), EC 1.2.1.5
   (R)-(+)-Citronellal + H2O + NAD <=> Decanoate + NADH  (cytosol)

112. Peptidoglycan synthesis (peptidoglycan_rxn)
   Undecaprenyl-diphospho-N-acetylmuramoyl-(N-acetylglucosamine)-L-alanyl-gamma-D-glutamyl-L-lysyl-D-alanyl-D-alanine + Undecaprenyl-diphospho-N-acetylmuramoyl--N-acetylglucosamine-L-ala-D-glu-meso-2-6-diaminopimeloyl-D-ala-D-ala + 4 ATP + H2O => generic peptidoglycan (mass) + Bactoprenyl diphosphate + 0.5 D-Alanine + 4 ADP + 4 Phosphate  (cytosol)

113. Decanoyl-Coa Hydrolase (rxn08439_c), EC 3.1.2.2
   H2O + Decanoyl-CoA => CoA + H+ + Decanoate  (cytosol)

114. Reduced-Riboflavin:Nad+ Oxidoreductase (rxn08521_c), EC 1.5.1.30, 1.5.1.41
   Riboflavin + NADH + 2 H+ <=> Reduced riboflavin + NAD  (cytosol)
   Genes: cbra:A6J81_16595

115. reduced-riboflavin:NADP+ oxidoreductase (rxn03976_c), EC 1.5.1.30, 1.5.1.41
   Reduced riboflavin + NADP <=> NADPH + 2 H+ + Riboflavin  (cytosol)
   Genes: cbra:A6J81_16595

116. Cofactor Pool (cofactor_rxn)
   0.005 Mn2+ + 0.005 Ca2+ + 0.005 BIOT + 0.005 PAN + 0.005 Pyridoxol + 0.005 Folate + 0.005 Nicotinamide + 0.005 ABEE + 0.005 Riboflavin + 0.005 Thiamin + 0.005 Co2+ + 0.005 Mg + 0.005 Na+ + 0.005 Fe2+ + 0.005 K+ + 0.005 Cl- + 0.005 Acetyl-CoA + 0.0005 CoA + 0.0005 FAD + 0.005 NAD + 0.005 NADH + 0.005 NADP + 0.005 NADPH + 0.005 ATP + 0.005 ADP + 0.5 Phosphate + 0.005 PPi + 0.005 GTP + 0.005 GDP => Cofactor Pool  (cytosol)

117. Nitrite:(acceptor) oxidoreductase (rxn14173_c), EC 1.7.99.4
   H2O + Nitrite + 2 Cytochrome c3+ <=> Nitrate + 3 H+ + 2 Cytochrome c2+  (cytosol)
   Genes: cbra:A6J81_04435 or cpar:CUC49_08025 or cwe:CO701_08790 or sec:SCH_1578 or cbra:A6J81_04430 or cyo:CD187_08035 or cpar:CUC49_09100 or cpar:CUC49_09090

118. Cytochrome C Oxidase (rxn33884_c), EC 1.7.2.1, 1.9.3.1
   O2 + 4 H+ + 4 Cytochrome c2+ <=> 2 H2O + 4 Cytochrome c3+  (cytosol)
   Genes: hhy:Halhy_4875

119. Acetyl-Coa Carboxylase (Biotin-Dependent) (rxn34705_c), EC 6.4.1.2
   Carboxybiotin-carboxyl-carrier protein + Acetyl-CoA <=> Malonyl-CoA + Holo-[carboxylase]  (cytosol)
   Genes: cif:AL515_16025 or cfq:C2U38_04255

120. B-Ketoacyl Synthetase (Octadecanoate) (rxn10029_c)
   16 NADPH + Acetyl-CoA + 23 H+ + 8 Malonyl-CoA => ocdca + 7 H2O + 16 NADP + 9 CoA + 8 CO2  (cytosol)

121. B-Ketoacyl Synthetase (Palmitate, N-C16:0) (rxn05291_c)
   14 NADPH + Acetyl-CoA + 20 H+ + 7 Malonyl-CoA => 6 H2O + 14 NADP + 8 CoA + 7 CO2 + Palmitate  (cytosol)

122. biotin carboxylase (rxn34708_c), EC 6.3.4.14
   ATP + H2CO3 + Holo-[carboxylase] <=> ADP + Phosphate + H+ + Carboxybiotin-carboxyl-carrier protein  (cytosol)
   Genes: cpar:CUC49_16950

123. cardiolipin synthase (periplasmic, n-C18:0) (rxn08231_c)
   2 Phosphatidylglycerol dioctadecanoyl <=> cardiolipin tetraoctadecanoyl + Glycerol  (cytosol)

124. cardiolipin hydrolase (periplasm, n-C18:0) (rxn08224_c)
   cardiolipin tetraoctadecanoyl + H2O <=> 1,2-dioctadecanoyl-sn-glycerol 3-phosphate + Phosphatidylglycerol dioctadecanoyl  (cytosol)

Genes: lagg:B0E33_10030, vei:Veis_0353, apv:Apar_0977, cie:AN232_20725, sty:STY4921, cbra:A6J81_16965, cbra:A6J81_17420, msa:Mycsm_04004, cpot:FOB25_07245, rub:GBA63_11955, cyo:CD187_00135, cfd:CFNIH1_10100, cyo:CD187_23910, cpot:FOB25_00840, tga:TGAM_0018, cbra:A6J81_23065, cyo:CD187_16415, bcir:C2I06_10765, palg:HFP57_15710, cyo:CD187_22960, cfq:C2U38_13535, esj:SJ05684_b55300, rsp:RSP_3025, dgi:Desgi_2643, ncn:BZZ01_16035, cpot:FOB25_08750, dat:HRM2_16600, cfq:C2U38_09115, mbas:ALGA_0544, eak:EKH55_3306, cbra:A6J81_16595, cif:AL515_06945, cbra:A6J81_24250, pfla:Pflav_073950, mgy:MGMSRv2__0393, tmo:TMO_c0251, seqo:SE1039_01490, cfq:C2U38_01905, krh:KRH_23490, etc:ETAC_14670, dsy:DSY3257, cbra:A6J81_24140, bxy:BXY_28680, asm:MOUSESFB_0218, cif:AL515_18690, srq:SR187_6300, roc:HF520_02550, cth:Cthe_0605, nko:Niako_5000, talb:FTW19_03775, kst:KSMBR1_1896, mpy:Mpsy_1340, cpaf:C6V80_04745, cyo:CD187_12325, eec:EcWSU1_01911, swo:Swol_0600, rpod:E0E05_07375, acp:A2cp1_2397, psin:CAK95_22000, pleo:OHA_1_00566, fgg:FSB75_09435, ati:AL072_08610, seds:AAY24_11500, pgo:FSB84_16470, tjr:TherJR_1765, sua:Saut_0637, afw:Anae109_2257, rlb:RLEG3_17340, acp:A2cp1_2585, hmr:Hipma_0333, gur:Gura_1886, cro:ROD_15461, wsu:WS0414, gph:GEMMAAP_03145, cfus:CYFUS_004384, pre:PCA10_12020, ecli:ECNIH5_09405, rhl:LPU83_1686, mzi:HWN40_06070, cyo:CD187_13900, cpot:FOB25_06155, deu:DBW_1368, cap:CLDAP_13880, mbu:Mbur_2108, cpi:Cpin_4850, mnr:ACZ75_08455, cyo:CD187_17145, cyo:CD187_17140, cfd:CFNIH1_13255, ecp:ECP_2965, ect:ECIAI39_4563, pzu:PHZ_c0552, vqi:CCZ37_04540, bpsl:WS57_14805, lew:DAI21_21145, kna:B0W47_00985, efe:EFER_1580, eun:UMNK88_pEnt24, van:VAA_03252, ecan:CWI88_16815, elh:ETEC_4447, thg:TCELL_1277, abi:Aboo_0673, emi:Emin_1130, cbra:A6J81_11525, grc:GI584_08315, lrs:PX52LOC_03356, cyo:CD187_03135, kpnk:BN49_2708, sur:STAUR_1759, cfd:CFNIH1_20415, rxy:Rxyl_1354, cbra:A6J81_06530, ag:CAA35093, strc:AA958_19955, cyo:CD187_09010, sno:Snov_3279, rop:ROP_09870, bju:BJ6T_83700, alus:STSP2_00020, rpe:RPE_1761, cyo:CD187_05075, cyo:CD187_11005, cij:WG74_05085, mbj:KQ51_00171, cpar:CUC49_00575, cbra:A6J81_06340, cfd:CFNIH1_12120, psf:PSE_3210, sta:STHERM_c19760, cyo:CD187_21445, cyo:CD187_10885, kst:KSMBR1_2007, dal:Dalk_2742, cbra:A6J81_09930, cthe:Chro_5688, cif:AL515_19695, mlu:Mlut_06660, halr:EFA46_003105, cbra:A6J81_04435, cpar:CUC49_08025, cwe:CO701_08790, sec:SCH_1578, cbra:A6J81_04430, cyo:CD187_08035, cpar:CUC49_09100, cpar:CUC49_09090, cpot:FOB25_22030, cfq:C2U38_05450, cbra:A6J81_16590, cbra:A6J81_21330, kyr:CVV65_10440, pvo:PVOR_12300, aac:Aaci_0661, anx:ACH33_00660, cyo:CD187_05940, cpot:FOB25_17205, hmc:HYPMC_1765, now:GBF35_11770, noa:BKM31_32915, cpot:FOB25_19560, cyo:CD187_00820, cpot:FOB25_20820, cyo:CD187_22975, cyo:CD187_08015, hyf:DTO96_101282, cpot:FOB25_07025, cyo:CD187_16350, cbra:A6J81_05295, cpar:CUC49_12775, cyo:CD187_05385, cif:AL515_10790, cpar:CUC49_14895, cif:AL515_01080, cif:AL515_16025, cfq:C2U38_04255, bba:Bd1820, cpar:CUC49_15795, cyo:CD187_19985, metn:BK008_01195, fbl:Fbal_0446, cpot:FOB25_09240, cif:AL515_21860, cyo:CD187_07515, cfd:CFNIH1_10285, hhy:Halhy_4875, cpot:FOB25_20360, cpot:FOB25_20570, cfd:CFNIH1_21145, noh:G5V57_16060, cpot:FOB25_16325, mche:BB28_12455, cpot:FOB25_16330, nci:NCTC10296_00715, llm:llmg_2331, cbra:A6J81_18445, cif:AL515_02150, reh:H16_B1699, trb:HB776_05105, aace:A0U92_11530, cpar:CUC49_01485, ebw:BWG_0239, aba:Acid345_4728, puf:UFO1_2904, ppn:Palpr_1617, rhj:HZY79_12550, cpot:FOB25_07380, ag:ACF20987, cfq:C2U38_08925, pecq:AD017_30410, psu:Psesu_2996, cbra:A6J81_09975, cbra:A6J81_16070, cpar:CUC49_16950, sacg:FDZ84_00605, cbra:A6J81_24915